Ruminococcus_bromii (ChildrenGutMicrobialGEMs): Valine, leucine and isoleucine degradation
Organism: Ruminococcus bromii
3 reactions.

1. L-Leucine:2-oxoglutarate aminotransferase, EC 2.6.1.42
   2-Oxoglutarate + L-Leucine ⇌ L-Glutamate + 4MOP  (cyrosol)

2. L-Isoleucine:2-oxoglutarate aminotransferase, EC 2.6.1.42
   2-Oxoglutarate + L-Isoleucine ⇌ L-Glutamate + 3MOP  (cyrosol)

3. L-Valine:2-oxoglutarate aminotransferase, EC 2.6.1.42
   2-Oxoglutarate + L-Valine ⇌ L-Glutamate + 3-Methyl-2-oxobutanoate  (cyrosol)